One subsystem of AGORA2 Escherichia coli NCCP15658, a genome-scale metabolic model of Escherichia coli NCCP15658, version 2.01: 16 reactions and 29 genes.

1. ADP:alpha-D-aldose-1-phosphate adenylyltransferase
   ADP + beta-L-Aldose 1-phosphate <=> ADP-aldose + phosphate  (cytosol)
   Genes: WP_001090366.1

2. Amide hydrolase
   Amide + H2O <=> R total + Ammonium  (cytosol)
   Genes: WAI_RS0124305 or WP_001301638.1

3. cyclic 2,3-diphosphoglycerate synthase
   2,3-bisphosphonato-D-glycerate(5-) + ATP + H+ <=> ADP + Cyclic 2,3-bisphospho-D-glycerate + phosphate  (cytosol)
   Genes: WP_001219242.1 or WAI_RS0117635

4. D-Glyceraldehyde 3-phosphate phosphatase
   L-arginine + Glyceraldehyde 3-phosphate <=> H+ + L-N2-(2-Carboxyethyl)arginine + phosphate  (cytosol)
   Genes: WP_000357265.1 or WAI_RS0119965

5. Carboxylic Acid Dissociation, EC 4.2.1.1
   CO2 + H2O <=> H+ + Bicarbonate  (cytosol)
   Genes: (WAI_RS0101950 or WAI_RS0100620 or WP_000658652.1) or WP_000651595.1

6. Peptidylproline Cis-Trans-Isomerase, EC 5.2.1.8
   Peptidylproline-(Omega=0) <=> Peptidylproline-(Omega=180)  (cytosol)
   Genes: WP_000861334.1

7. Aminoacyl-tRNA Aminoacylhydrolase, EC 3.1.1.29
   N-Substituted-Aminoacyl-tRNA + H2O => N-Substituted-Amino-Acid + tRNA  (cytosol)
   Genes: WAI_RS0123570

8. S-Adenosyl-L-Methionine:2- (3-Carboxy-3-Aminopropyl)-L-Histidine Methyltransferase, EC 2.1.1.98
   Peptide-2-[3-Carboxy-3-(Methylammonio)Propyl]-L-Histidine + S-Adenosyl-L-homocysteine + H+ <=> Peptide-2-(3-Carboxy-3-Aminopropyl)-L-Histidine + S-Adenosyl-L-methionine  (cytosol)
   Genes: WP_000068725.1

9. alcohol:NAD+ oxidoreductase
   2-Hydroxymethylnaphthalene + NAD+ <=> 2-Naphthaldehyde + H+ + NADH  (cytosol)
   Genes: WAI_RS0122060 or WAI_RS0109405 or WAI_RS0101890 or WAI_RS0126020 or WAI_RS0107980

10. alcohol:NAD+ oxidoreductase
   1-Hydroxymethylnaphthalene + NAD+ <=> 1-Naphthaldehyde + H+ + NADH  (cytosol)
   Genes: WAI_RS0109405 or WAI_RS0107980 or WAI_RS0126020 or WAI_RS0101890 or WAI_RS0122060

11. Orthophosphoric-monoester phosphohydrolase (alkaline optimum)
   H2O + Phosphate monoester <=> H+ + alcohol + phosphate  (cytosol)
   Genes: WP_000985542.1 or WP_000114286.1

12. NAD+:peptide-diphthamide N-(ADP-D-ribosyl)transferase
   NAD+ + Peptide diphthamide <=> H+ + Nicotinamide + Peptide N-(ADP-D-ribosyl)diphthamide  (cytosol)
   Genes: WAI_RS0126535 or WP_000477811.1

13. primary_alcohol:NAD+ oxidoreductase
   Primary alcohol + NAD+ <=> Aldehyde + H+ + NADH  (cytosol)
   Genes: WAI_RS0101890 or WAI_RS0126020 or WAI_RS0107980 or WAI_RS0109405 or WAI_RS0122060

14. [Acetyl-CoA carboxylase] phosphate phosphohydrolase
   [Acetyl-CoA carboxylase] phosphate + H2O <=> [Acetyl-CoA carboxylase] + H+ + phosphate  (cytosol)
   Genes: WP_000482901.1 or WP_000057871.1

15. Peroxidase (Multiple Substrates), EC 1.11.1.21, 1.11.1.6, 1.11.1.7
   Hydrogen peroxide + methanol => formaldehyde + 2 H2O  (cytosol)
   Genes: (WP_000488340.1 or WAI_RS0124235 or WAI_RS0127085 or WAI_RS0111145) or (WAI_RS0124235 or WAI_RS0127085)

16. Secondary_alcohol:NAD+ oxidoreductase
   Secondary alcohol + NAD+ <=> H+ + Ketone + NADH  (cytosol)
   Genes: WAI_RS0122060 or WAI_RS0109405 or WAI_RS0107980 or WAI_RS0126020 or WAI_RS0101890

Subsystem: Miscellaneous